# Microbial metabolism in diverse environments - Xanthobacter dioxanivorans (part 3 of 3)
KEGG pathway xdi01120
Organism: Xanthobacter dioxanivorans (Prokaryotes > Bacteria > Alphaproteobacteria > Xanthobacter)
Genes are placed on KEGG's reference pathway by orthology. The organism may not use every step.

[Further reactions]
  Ethanol <=> Acetaldehyde. Ethanol + NAD+ <=> Acetaldehyde + NADH + H+ (R00754, EC 1.1.1.1). Catalysed by S-(hydroxymethyl)glutathione dehydrogenase / alcohol dehydrogenase: EZH22_18140; alcohol dehydrogenase, propanol-preferring: EZH22_04505; alcohol / (R,R)-butanediol / aldehyde dehydrogenase: EZH22_15015.
  D-Fructose 1-phosphate <=> Glycerone phosphate. D-Fructose 1-phosphate <=> Glycerone phosphate + D-Glyceraldehyde (R02568, EC 4.1.2.13). Catalysed by fructose-bisphosphate aldolase, class I: EZH22_03035; fructose-bisphosphate aldolase, class II: EZH22_07000.
  beta-D-Glucose <=> D-Glucono-1,5-lactone. beta-D-Glucose + NAD+ <=> D-Glucono-1,5-lactone + NADH + H+ (R01520, EC 1.1.1.47). Catalysed by glucose 1-dehydrogenase: EZH22_12605.
  D-Glucono-1,5-lactone <=> D-Gluconic acid. D-Glucono-1,5-lactone + H2O <=> D-Gluconic acid (R01519, EC 3.1.1.17). Catalysed by gluconolactonase: EZH22_15860, EZH22_27865.
  beta-D-Glucose <=> D-Glucono-1,5-lactone. beta-D-Glucose + NADP+ <=> D-Glucono-1,5-lactone + NADPH + H+ (R01521, EC 1.1.1.47). Catalysed by glucose 1-dehydrogenase: EZH22_12605.
  beta-D-Glucose <=> beta-D-Glucose 6-phosphate. ATP + beta-D-Glucose <=> ADP + beta-D-Glucose 6-phosphate (R01600, EC 2.7.1.2). Catalysed by glucokinase: EZH22_08395.
  alpha-D-Glucose <=> alpha-D-Glucose 6-phosphate. ATP + alpha-D-Glucose <=> ADP + alpha-D-Glucose 6-phosphate (R01786, EC 2.7.1.2). Catalysed by glucokinase: EZH22_08395.
  D-Glucose 1-phosphate <=> alpha-D-Glucose 6-phosphate (R00959, EC 5.4.2.2). Catalysed by phosphomannomutase / phosphoglucomutase: EZH22_05425.
  Butanal <=> Butanoyl-CoA. Butanal + CoA + NAD+ <=> Butanoyl-CoA + NADH + H+ (R01172, EC 1.2.1.10). Catalysed by acetaldehyde dehydrogenase: EZH22_00040.
  Butanoyl-CoA <=> Crotonoyl-CoA. Butanoyl-CoA + FAD <=> FADH2 + Crotonoyl-CoA (R01175, EC 1.3.8.1). Catalysed by butyryl-CoA dehydrogenase: EZH22_18195.
  Benzoyl phosphate <=> Benzoate. Benzoyl phosphate + H2O <=> Benzoate + Orthophosphate (R01421, EC 3.6.1.7). Catalysed by acylphosphatase: EZH22_19070.
  D-Glucuronate <=> D-Fructuronate (R01482, EC 5.3.1.12). Catalysed by glucuronate isomerase: uxaC.
  Pyridoxamine <=> Pyridoxal. Pyridoxamine + H2O + Oxygen <=> Pyridoxal + Ammonia + Hydrogen peroxide (R01710, EC 1.4.3.5). Catalysed by pyridoxamine 5'-phosphate oxidase: pdxH (EZH22_09615).
  Pyridoxine <=> Pyridoxal. Pyridoxine + Oxygen <=> Pyridoxal + Hydrogen peroxide (R01711, EC 1.4.3.5). Catalysed by pyridoxamine 5'-phosphate oxidase: pdxH.
  L-Homoserine <=> O-Phospho-L-homoserine. ATP + L-Homoserine <=> ADP + O-Phospho-L-homoserine (R01771, EC 2.7.1.39). Catalysed by homoserine kinase type II: EZH22_03415.
  O-Phospho-L-homoserine <=> L-Threonine. O-Phospho-L-homoserine + H2O <=> L-Threonine + Orthophosphate (R01466, EC 4.2.3.1). Catalysed by threonine synthase: EZH22_18110.
  L-Homoserine <=> L-Aspartate 4-semialdehyde. L-Homoserine + NAD+ <=> L-Aspartate 4-semialdehyde + NADH + H+ (R01773, EC 1.1.1.3). Catalysed by homoserine dehydrogenase: EZH22_18090.
  L-Homoserine <=> L-Aspartate 4-semialdehyde. L-Homoserine + NADP+ <=> L-Aspartate 4-semialdehyde + NADPH + H+ (R01775, EC 1.1.1.3). Catalysed by homoserine dehydrogenase: EZH22_18090.
  3-Hydroxy-9,10-secoandrosta-1,3,5(10)-triene-9,17-dione <=> 3,4-Dihydroxy-9,10-secoandrosta-1,3,5(10)-triene-9,17-dione. 3-Hydroxy-9,10-secoandrosta-1,3,5(10)-triene-9,17-dione + Reduced FMN + Oxygen <=> 3,4-Dihydroxy-9,10-secoandrosta-1,3,5(10)-triene-9,17-dione + FMN + H2O (R09819, EC 1.14.14.12). Catalysed by 3-hydroxy-9,10-secoandrosta-1,3,5(10)-triene-9,17-dione monooxygenase: EZH22_01960.
  2-Dehydro-3-deoxy-L-rhamnonate <=> 2,4-Diketo-3-deoxy-L-fuconate. 2-Dehydro-3-deoxy-L-rhamnonate + NAD+ <=> 2,4-Diketo-3-deoxy-L-fuconate + NADH + H+ (R11339, EC 1.1.1.401). Catalysed by 2-dehydro-3-deoxy-L-rhamnonate dehydrogenase (NAD+): EZH22_08125, EZH22_12750.
  2,4-Diketo-3-deoxy-L-fuconate <=> (S)-Lactate. 2,4-Diketo-3-deoxy-L-fuconate + H2O <=> (S)-Lactate + Pyruvate (R10691, EC 3.7.1.26). Catalysed by 2,4-didehydro-3-deoxy-L-rhamnonate hydrolase: EZH22_00025, EZH22_22915.
  D-Mannonate <=> D-Fructuronate. D-Mannonate + NAD+ <=> D-Fructuronate + NADH + H+ (R02454, EC 1.1.1.57). Catalysed by fructuronate reductase: EZH22_13740.
  epsilon-Caprolactone <=> 6-Hydroxyhexanoic acid. epsilon-Caprolactone + H2O <=> 6-Hydroxyhexanoic acid (R03751, EC 3.1.1.17). Catalysed by gluconolactonase: EZH22_15860, EZH22_27865.
  4-Hydroxyphenylacetate <=> 3,4-Dihydroxyphenylacetate. 4-Hydroxyphenylacetate + Oxygen + NADH + H+ <=> 3,4-Dihydroxyphenylacetate + NAD+ + H2O (R02698, EC 1.14.14.9). Catalysed by 4-hydroxyphenylacetate 3-monooxygenase: EZH22_02415, EZH22_03590, EZH22_12875, EZH22_14710, EZH22_30930.
  N-Succinyl-LL-2,6-diaminoheptanedioate <=> LL-2,6-Diaminoheptanedioate. N-Succinyl-LL-2,6-diaminoheptanedioate + H2O <=> Succinate + LL-2,6-Diaminoheptanedioate (R02734, EC 3.5.1.18). Catalysed by succinyl-diaminopimelate desuccinylase: dapE (EZH22_06365), EZH22_09400.
  LL-2,6-Diaminoheptanedioate <=> meso-2,6-Diaminoheptanedioate (R02735, EC 5.1.1.7). Catalysed by diaminopimelate epimerase: EZH22_13510.
  meso-2,6-Diaminoheptanedioate <=> L-Lysine. meso-2,6-Diaminoheptanedioate <=> L-Lysine + CO2 (R00451, EC 4.1.1.20). Catalysed by diaminopimelate decarboxylase: lysA (EZH22_07380).
  Vanillate <=> 3,4-Dihydroxybenzoate. Vanillate + Oxygen + NADH + H+ <=> 3,4-Dihydroxybenzoate + NAD+ + H2O + Formaldehyde (R05274, EC 1.14.13.82). Catalysed by vanillate monooxygenase: EZH22_08910; vanillate monooxygenase ferredoxin subunit: EZH22_08915, EZH22_08935, EZH22_23275.
  2-Carboxy-2,5-dihydro-5-oxofuran-2-acetate <=> 2-Oxo-2,3-dihydrofuran-5-acetate. 2-Carboxy-2,5-dihydro-5-oxofuran-2-acetate <=> 2-Oxo-2,3-dihydrofuran-5-acetate + CO2 (R03470, EC 4.1.1.44). Catalysed by 4-carboxymuconolactone decarboxylase: pcaC (EZH22_00205), pcaC (EZH22_10420), EZH22_15785, EZH22_25725.
  3-Hydroxy-3-(4-methylpent-3-en-1-yl)glutaryl-CoA <=> 7-Methyl-3-oxo-6-octenoyl-CoA. 3-Hydroxy-3-(4-methylpent-3-en-1-yl)glutaryl-CoA <=> 7-Methyl-3-oxo-6-octenoyl-CoA + Acetate (R08090, EC 4.1.3.4). Catalysed by hydroxymethylglutaryl-CoA lyase: EZH22_00240, EZH22_07275, EZH22_10230, EZH22_28650.
  7-Methyl-3-oxo-6-octenoyl-CoA <=> 5-Methylhex-4-enoyl-CoA + Acetyl-CoA. 7-Methyl-3-oxo-6-octenoyl-CoA + CoA <=> 5-Methylhex-4-enoyl-CoA + Acetyl-CoA (R08091, EC 2.3.1.16). Catalysed by acetyl-CoA acyltransferase: EZH22_18540.
  (2E)-5-Methylhexa-2,4-dienoyl-CoA <=> 3-Hydroxy-5-methylhex-4-enoyl-CoA. (2E)-5-Methylhexa-2,4-dienoyl-CoA + H2O <=> 3-Hydroxy-5-methylhex-4-enoyl-CoA (R08093, EC 4.2.1.17). Catalysed by enoyl-CoA hydratase: EZH22_10815; 3-hydroxyacyl-CoA dehydrogenase / enoyl-CoA hydratase / 3-hydroxybutyryl-CoA epimerase: EZH22_12390.
  3-Hydroxy-5-methylhex-4-enoyl-CoA <=> 5-Methyl-3-oxo-4-hexenoyl-CoA. 3-Hydroxy-5-methylhex-4-enoyl-CoA + NAD+ <=> 5-Methyl-3-oxo-4-hexenoyl-CoA + NADH + H+ (R08094, EC 1.1.1.35). Catalysed by 3-hydroxyacyl-CoA dehydrogenase / enoyl-CoA hydratase / 3-hydroxybutyryl-CoA epimerase: EZH22_12390.
  5-Methyl-3-oxo-4-hexenoyl-CoA <=> 3-Methylcrotonyl-CoA. 5-Methyl-3-oxo-4-hexenoyl-CoA + CoA <=> 3-Methylcrotonyl-CoA + Acetyl-CoA (R08095, EC 2.3.1.16). Catalysed by acetyl-CoA acyltransferase: EZH22_18540.
  4-Hydroxyphenylglyoxylate <=> 4-Hydroxybenzaldehyde. 4-Hydroxyphenylglyoxylate <=> 4-Hydroxybenzaldehyde + CO2 (R02672, EC 4.1.1.7). Catalysed by benzoylformate decarboxylase: EZH22_15405.
  Chloranil <=> Tetrachlorohydroquinone. Tetrachlorohydroquinone + NAD+ <=> Chloranil + NADH + H+ (R11585, EC 1.1.1.404). Catalysed by tetrachlorobenzoquinone reductase: EZH22_10380.
  2-Chloromaleylacetate <=> 2-Maleylacetate. 2-Chloromaleylacetate + NADH <=> 2-Maleylacetate + NAD+ + Cl- (R05355, EC 1.3.1.32). Catalysed by maleylacetate reductase: EZH22_27570.
  O-Phospho-L-serine <=> 3-Phosphonooxypyruvate. O-Phospho-L-serine + 2-Oxoglutarate <=> 3-Phosphonooxypyruvate + L-Glutamate (R04173, EC 2.6.1.52). Catalysed by phosphoserine aminotransferase: EZH22_01010.
  2,3,4,5-Tetrahydrodipicolinate <=> (2S,4S)-4-Hydroxy-2,3,4,5-tetrahydrodipicolinate. 2,3,4,5-Tetrahydrodipicolinate + NAD+ + H2O <=> (2S,4S)-4-Hydroxy-2,3,4,5-tetrahydrodipicolinate + NADH + H+ (R04198, EC 1.17.1.8). Catalysed by 4-hydroxy-tetrahydrodipicolinate reductase: EZH22_06425.
  2,3,4,5-Tetrahydrodipicolinate <=> (2S,4S)-4-Hydroxy-2,3,4,5-tetrahydrodipicolinate. 2,3,4,5-Tetrahydrodipicolinate + NADP+ + H2O <=> (2S,4S)-4-Hydroxy-2,3,4,5-tetrahydrodipicolinate + NADPH + H+ (R04199, EC 1.17.1.8). Catalysed by 4-hydroxy-tetrahydrodipicolinate reductase: EZH22_06425.
  3-Chloro-cis,cis-muconate <=> Protoanemonin. 3-Chloro-cis,cis-muconate <=> Protoanemonin + Hydrochloric acid + CO2 (R05390, EC 5.5.1.1). Catalysed by muconate cycloisomerase: EZH22_01085, EZH22_09290.
  Protoanemonin <=> cis-Acetylacrylate. Protoanemonin + H2O <=> cis-Acetylacrylate (R05510, EC 3.1.1.45). Catalysed by carboxymethylenebutenolidase: EZH22_25145.
  2-Bromomaleylacetate <=> 2-Maleylacetate. 2-Bromomaleylacetate + NADH + H+ <=> 2-Maleylacetate + NAD+ + Bromide (R07781, EC 1.3.1.32). Catalysed by maleylacetate reductase: EZH22_27570.
  2,3,4,5-Tetrahydrodipicolinate <=> N-Succinyl-2-L-amino-6-oxoheptanedioate. Succinyl-CoA + 2,3,4,5-Tetrahydrodipicolinate + H2O <=> CoA + N-Succinyl-2-L-amino-6-oxoheptanedioate (R04365, EC 2.3.1.117). Catalysed by 2,3,4,5-tetrahydropyridine-2,6-dicarboxylate N-succinyltransferase: dapD (EZH22_02825).
  N-Succinyl-LL-2,6-diaminoheptanedioate <=> N-Succinyl-2-L-amino-6-oxoheptanedioate. N-Succinyl-LL-2,6-diaminoheptanedioate + 2-Oxoglutarate <=> N-Succinyl-2-L-amino-6-oxoheptanedioate + L-Glutamate (R04475, EC 2.6.1.17). Catalysed by acetylornithine/N-succinyldiaminopimelate aminotransferase: EZH22_13055, EZH22_18890; N-succinyldiaminopimelate aminotransferase: EZH22_21340.
  cis-4-Carboxymethylenebut-2-en-4-olide <=> 2-Maleylacetate. cis-4-Carboxymethylenebut-2-en-4-olide + H2O <=> 2-Maleylacetate (R03893, EC 3.1.1.45). Catalysed by carboxymethylenebutenolidase: EZH22_25145.
  3-Sulfocatechol <=> 2-Hydroxymuconate. 3-Sulfocatechol + Oxygen + H2O <=> 2-Hydroxymuconate + Sulfite (R07795, EC 1.13.11.2). Catalysed by catechol 2,3-dioxygenase: EZH22_01035.
  Chloroacetaldehyde <=> Chloroacetic acid. Chloroacetaldehyde + NAD+ + H2O <=> Chloroacetic acid + NADH + H+ (R05286, EC 1.2.1.3). Catalysed by aldehyde dehydrogenase (NAD+): EZH22_02395, EZH22_05690, EZH22_12880, EZH22_29650.
  Chloroacetic acid <=> Glycolate. Chloroacetic acid + H2O <=> Glycolate + Hydrochloric acid (R05287, EC 3.8.1.2, 3.8.1.3). Catalysed by 2-haloacid dehalogenase: EZH22_30195; haloacetate dehalogenase: EZH22_26675.
  2-Chloroethanol <=> Chloroacetaldehyde. 2-Chloroethanol + 2 Ferricytochrome cL <=> Chloroacetaldehyde + 2 Ferrocytochrome cL + 2 H+ (R09128, EC 1.1.2.7). Catalysed by methanol dehydrogenase (cytochrome c) subunit 1: EZH22_24275; methanol dehydrogenase (cytochrome c) subunit 2: EZH22_24260.
  4-Methylmuconolactone <=> 3-Methyl-cis,cis-hexadienedioate (R05300, EC 5.5.1.1). Catalysed by muconate cycloisomerase: EZH22_01085, EZH22_09290.
  trans-3-Chloro-2-propene-1-ol <=> trans-3-Chloroallyl aldehyde. trans-3-Chloro-2-propene-1-ol + NAD+ <=> trans-3-Chloroallyl aldehyde + NADH + H+ (R05233, EC 1.1.1.1). Catalysed by S-(hydroxymethyl)glutathione dehydrogenase / alcohol dehydrogenase: EZH22_18140; alcohol dehydrogenase, propanol-preferring: EZH22_04505.
  trans-3-Chloroallyl aldehyde <=> trans-3-Chloroacrylic acid. trans-3-Chloroallyl aldehyde + H2O <=> trans-3-Chloroacrylic acid + 2 H+ (R05237, EC 1.2.1.3). Catalysed by aldehyde dehydrogenase (NAD+): EZH22_02395, EZH22_05690, EZH22_12880, EZH22_29650.
  cis-3-Chloro-2-propene-1-ol <=> cis-3-Chloroallyl aldehyde. cis-3-Chloro-2-propene-1-ol + NAD+ <=> cis-3-Chloroallyl aldehyde + NADH + H+ (R05234, EC 1.1.1.1). Catalysed by S-(hydroxymethyl)glutathione dehydrogenase / alcohol dehydrogenase: EZH22_18140; alcohol dehydrogenase, propanol-preferring: EZH22_04505.
  cis-3-Chloroallyl aldehyde <=> cis-3-Chloroacrylic acid. cis-3-Chloroallyl aldehyde + H2O <=> cis-3-Chloroacrylic acid + 2 H+ (R05238, EC 1.2.1.3). Catalysed by aldehyde dehydrogenase (NAD+): EZH22_02395, EZH22_05690, EZH22_12880, EZH22_29650.
  3-Vinylcatechol <=> 2-Hydroxy-6-oxoocta-2,4,7-trienoate. 3-Vinylcatechol + Oxygen <=> 2-Hydroxy-6-oxoocta-2,4,7-trienoate (R05404, EC 1.13.11.2). Catalysed by catechol 2,3-dioxygenase: EZH22_01035.
  Phenylacetaldehyde <=> Phenylacetic acid. Phenylacetaldehyde + NAD+ + H2O <=> Phenylacetic acid + NADH + H+ (R02536, EC 1.2.1.39). Catalysed by phenylacetaldehyde dehydrogenase: EZH22_00180.
  Benzoylacetyl-CoA <=> Benzoyl-CoA. Benzoylacetyl-CoA + CoA <=> Benzoyl-CoA + Acetyl-CoA (R05506, EC 2.3.1.16). Catalysed by acetyl-CoA acyltransferase: EZH22_18540.
  3-(2,3-Dihydroxyphenyl)propanoate <=> 2-Hydroxy-6-oxonona-2,4-diene-1,9-dioate. 3-(2,3-Dihydroxyphenyl)propanoate + Oxygen <=> 2-Hydroxy-6-oxonona-2,4-diene-1,9-dioate (R04376, EC 1.13.11.16). Catalysed by 2,3-dihydroxyphenylpropionate 1,2-dioxygenase: EZH22_00065.
  3-(3-Hydroxyphenyl)propanoic acid <=> 3-(2,3-Dihydroxyphenyl)propanoate. 3-(3-Hydroxyphenyl)propanoic acid + Oxygen + NADH + H+ <=> 3-(2,3-Dihydroxyphenyl)propanoate + H2O + NAD+ (R06786, EC 1.14.13.127). Catalysed by 3-(3-hydroxy-phenyl)propionate hydroxylase: EZH22_00705, EZH22_00720.
  Phenylpropanoate <=> cis-3-(Carboxy-ethyl)-3,5-cyclo-hexadiene-1,2-diol. Phenylpropanoate + Oxygen + NADH + H+ <=> cis-3-(Carboxy-ethyl)-3,5-cyclo-hexadiene-1,2-diol + NAD+ (R06782, EC 1.14.12.19). Catalysed by 3-phenylpropionate/trans-cinnamate dioxygenase ferredoxin reductase component: EZH22_00135, EZH22_00880, EZH22_02100, EZH22_13680, EZH22_21885.
  4-Chlorocatechol <=> 3-Chloro-cis,cis-muconate. 4-Chlorocatechol + Oxygen <=> 3-Chloro-cis,cis-muconate (R04258, EC 1.13.11.1). Catalysed by catechol 1,2-dioxygenase: catA.
  4-Chlorocatechol <=> 5-Chloro-2-hydroxymuconic semialdehyde. 4-Chlorocatechol + Oxygen <=> 5-Chloro-2-hydroxymuconic semialdehyde (R05406, EC 1.13.11.2). Catalysed by catechol 2,3-dioxygenase: EZH22_01035.
  Lactoyl-CoA <=> (S)-Lactate. Lactoyl-CoA + Acetate <=> (S)-Lactate + Acetyl-CoA (R05508, EC 2.8.3.1). Catalysed by propionate CoA-transferase: EZH22_09010, EZH22_13335.
  cis-2-Chloro-4-carboxymethylenebut-2-en-1,4-olide <=> 2-Chloromaleylacetate. cis-2-Chloro-4-carboxymethylenebut-2-en-1,4-olide + H2O <=> 2-Chloromaleylacetate (R05511, EC 3.1.1.45). Catalysed by carboxymethylenebutenolidase: EZH22_25145.
  trans-4-Carboxymethylenebut-2-en-4-olide <=> 2-Maleylacetate. trans-4-Carboxymethylenebut-2-en-4-olide + H2O <=> 2-Maleylacetate (R06838, EC 3.1.1.45). Catalysed by carboxymethylenebutenolidase: EZH22_25145.
  Cyanuric acid <=> 1-Carboxybiuret. Cyanuric acid + H2O <=> 1-Carboxybiuret (R12332, EC 3.5.2.15). Catalysed by cyanuric acid amidohydrolase: EZH22_27145.
  1-Carboxybiuret <=> Urea-1,3-dicarboxylate. 1-Carboxybiuret + H2O <=> Urea-1,3-dicarboxylate + Ammonia (R12333, EC 3.5.1.131). Catalysed by 1-carboxybiuret hydrolase: EZH22_18250.
  Urea-1-carboxylate <=> CO2. Urea-1-carboxylate + H2O <=> 2 CO2 + 2 Ammonia (R00005, EC 3.5.1.54). Catalysed by allophanate hydrolase: EZH22_13230, atzF (EZH22_24815).
  N-Cyclohexylformamide <=> Cyclohexyl isocyanide. N-Cyclohexylformamide <=> Cyclohexyl isocyanide + H2O (R05771, EC 4.2.1.103). Catalysed by cyclohexyl-isocyanide hydratase: EZH22_04670.
  2,5-Dichloro-carboxymethylenebut-2-en-4-olide <=> 2,5-Dichloro-4-oxohex-2-enedioate. 2,5-Dichloro-carboxymethylenebut-2-en-4-olide + H2O <=> 2,5-Dichloro-4-oxohex-2-enedioate (R06835, EC 3.1.1.45). Catalysed by carboxymethylenebutenolidase: EZH22_25145.
  2,5-Dichloro-4-oxohex-2-enedioate <=> 2-Chloro-3-oxoadipate. 2,5-Dichloro-4-oxohex-2-enedioate + 2 NADH + 2 H+ <=> 2-Chloro-3-oxoadipate + Hydrochloric acid + 2 NAD+ (R06848, EC 1.3.1.32). Catalysed by maleylacetate reductase: EZH22_27570.
  1-Hydroxymethylnaphthalene <=> 1-Naphthaldehyde. 1-Hydroxymethylnaphthalene + NAD+ <=> 1-Naphthaldehyde + NADH + H+ (R06917, EC 1.1.1.1). Catalysed by S-(hydroxymethyl)glutathione dehydrogenase / alcohol dehydrogenase: EZH22_18140; alcohol dehydrogenase, propanol-preferring: EZH22_04505.
  (2-Naphthyl)methanol <=> 2-Naphthaldehyde. (2-Naphthyl)methanol + NAD+ <=> 2-Naphthaldehyde + NADH + H+ (R06927, EC 1.1.1.1). Catalysed by S-(hydroxymethyl)glutathione dehydrogenase / alcohol dehydrogenase: EZH22_18140; alcohol dehydrogenase, propanol-preferring: EZH22_04505.
  Phenylacetonitrile <=> 2-Phenylacetamide. Phenylacetonitrile + H2O <=> 2-Phenylacetamide (R07854, EC 4.2.1.84). Catalysed by nitrile hydratase subunit alpha: nthA; nitrile hydratase subunit beta: nthB.
  2-Phenylacetamide <=> Phenylacetic acid. 2-Phenylacetamide + H2O <=> Phenylacetic acid + Ammonia (R02540, EC 3.5.1.4). Catalysed by amidase: EZH22_21295, EZH22_25930.
  Phenylacetonitrile <=> Phenylacetic acid. Phenylacetonitrile + 2 H2O <=> Phenylacetic acid + Ammonia (R07855, EC 3.5.5.1). Catalysed by nitrilase: EZH22_00110, EZH22_02740, EZH22_21175.
  alpha-Oxo-benzeneacetic acid <=> Benzaldehyde. alpha-Oxo-benzeneacetic acid <=> Benzaldehyde + CO2 (R01764, EC 4.1.1.7). Catalysed by benzoylformate decarboxylase: EZH22_15405.
  Bromoxynil <=> 3,5-Dibromo-4-hydroxybenzamide. Bromoxynil + H2O <=> 3,5-Dibromo-4-hydroxybenzamide (R07780, EC 4.2.1.84). Catalysed by nitrile hydratase subunit alpha: nthA; nitrile hydratase subunit beta: nthB.
  Benzonitrile <=> Benzoate. Benzonitrile + 2 H2O <=> Benzoate + Ammonia (R05591, EC 3.5.5.1). Catalysed by nitrilase: EZH22_00110, EZH22_02740, EZH22_21175.
  Benzonitrile <=> Benzamide. Benzonitrile + H2O <=> Benzamide (R05596, EC 4.2.1.84). Catalysed by nitrile hydratase subunit alpha: nthA; nitrile hydratase subunit beta: nthB.
  Benzamide <=> Benzoate. Benzamide + H2O <=> Benzoate + Ammonia (R05590, EC 3.5.1.4). Catalysed by amidase: EZH22_21295, EZH22_25930.
  Trinitrotoluene <=> 4-Hydroxylamino-2,6-dinitrotoluene. Trinitrotoluene + 2 NADPH + 2 H+ <=> 4-Hydroxylamino-2,6-dinitrotoluene + 2 NADP+ + H2O (R08014, EC 1.-.-.-). Catalysed by N-ethylmaleimide reductase: EZH22_03650, EZH22_27695.
  2,4-Diamino-6-nitrotoluene <=> 2,4-Diamino-6-hydroxylaminotoluene (R08034, EC 1.12.99.6). Catalysed by hydrogenase large subunit: EZH22_05525; hydrogenase small subunit: EZH22_05520; uptake hydrogenase small subunit: EZH22_06500; uptake hydrogenase large subunit: EZH22_06505.
  Trinitrotoluene <=> 4-Hydroxylamino-2,6-dinitrotoluene. Trinitrotoluene + 2 NADH + 2 H+ <=> 4-Hydroxylamino-2,6-dinitrotoluene + 2 NAD+ + H2O (R08017, EC 1.-.-.-). Catalysed by N-ethylmaleimide reductase: EZH22_03650, EZH22_27695.
  Trinitrotoluene <=> 2-Hydroxylamino-4,6-dinitrotoluene. Trinitrotoluene + 2 NADH + 2 H+ <=> 2-Hydroxylamino-4,6-dinitrotoluene + 2 NAD+ + H2O (R08042, EC 1.-.-.-). Catalysed by N-ethylmaleimide reductase: EZH22_03650, EZH22_27695.
  2-Fluorobenzoate <=> 2-Fluorocyclohexadiene-cis,cis-1,2-diol-1-carboxylate. 2-Fluorobenzoate + NADH + H+ + Oxygen <=> 2-Fluorocyclohexadiene-cis,cis-1,2-diol-1-carboxylate + NAD+ (R08100, EC 1.14.12.10). Catalysed by benzoate/toluate 1,2-dioxygenase reductase component: EZH22_21180.
  2-Fluorobenzoate <=> 6-Fluorocyclohexadiene-cis,cis-1,2-diol-1-carboxylate. 2-Fluorobenzoate + NADH + H+ + Oxygen <=> 6-Fluorocyclohexadiene-cis,cis-1,2-diol-1-carboxylate + NAD+ (R08101, EC 1.14.12.10). Catalysed by benzoate/toluate 1,2-dioxygenase reductase component: EZH22_21180.
  3-Fluorocatechol <=> 2-Fluoro-cis,cis-muconate. 3-Fluorocatechol + Oxygen <=> 2-Fluoro-cis,cis-muconate (R08114, EC 1.13.11.1). Catalysed by catechol 1,2-dioxygenase: catA.
  5-Fluoromuconolactone <=> 2-Maleylacetate. 5-Fluoromuconolactone + H2O <=> 2-Maleylacetate + Hydrofluoric acid (R08120, EC 3.1.1.45). Catalysed by carboxymethylenebutenolidase: EZH22_25145.
  4-Fluorocatechol <=> 3-Fluoro-cis,cis-muconate. 4-Fluorocatechol + Oxygen <=> 3-Fluoro-cis,cis-muconate (R08115, EC 1.13.11.1). Catalysed by catechol 1,2-dioxygenase: catA.
  3-Fluoro-cis,cis-muconate <=> 4-Fluoromuconolactone (R08116, EC 5.5.1.1). Catalysed by muconate cycloisomerase: EZH22_01085, EZH22_09290.
  4-Fluoromuconolactone <=> 2-Maleylacetate. 4-Fluoromuconolactone + H2O <=> 2-Maleylacetate + Hydrofluoric acid (R08121, EC 3.1.1.45). Catalysed by carboxymethylenebutenolidase: EZH22_25145.
  3-Fluorobenzoate <=> 3-Fluorocyclohexadiene-cis,cis-1,2-diol-1-carboxylate. 3-Fluorobenzoate + NADH + Oxygen + H+ <=> 3-Fluorocyclohexadiene-cis,cis-1,2-diol-1-carboxylate + NAD+ (R08108, EC 1.14.12.10). Catalysed by benzoate/toluate 1,2-dioxygenase reductase component: EZH22_21180.
  3-Fluorocyclohexadiene-cis,cis-1,2-diol-1-carboxylate <=> 3-Fluorocatechol. 3-Fluorocyclohexadiene-cis,cis-1,2-diol-1-carboxylate + NAD+ <=> 3-Fluorocatechol + NADH + CO2 + H+ (R08111, EC 1.3.1.25). Catalysed by dihydroxycyclohexadiene carboxylate dehydrogenase: EZH22_09305.
  3-Fluorobenzoate <=> 5-Fluorocyclohexadiene-cis,cis-1,2-diol-1-carboxylate. 3-Fluorobenzoate + NADH + H+ + Oxygen <=> 5-Fluorocyclohexadiene-cis,cis-1,2-diol-1-carboxylate + NAD+ (R08109, EC 1.14.12.10). Catalysed by benzoate/toluate 1,2-dioxygenase reductase component: EZH22_21180.
  5-Fluorocyclohexadiene-cis,cis-1,2-diol-1-carboxylate <=> 4-Fluorocatechol. 5-Fluorocyclohexadiene-cis,cis-1,2-diol-1-carboxylate + NAD+ <=> 4-Fluorocatechol + NADH + CO2 + H+ (R08112, EC 1.3.1.25). Catalysed by dihydroxycyclohexadiene carboxylate dehydrogenase: EZH22_09305.
  4-Fluorobenzoate <=> 4-Fluorocyclohexadiene-cis,cis-1,2-diol-1-carboxylate. 4-Fluorobenzoate + NADH + H+ + Oxygen <=> 4-Fluorocyclohexadiene-cis,cis-1,2-diol-1-carboxylate + NAD+ (R08110, EC 1.14.12.10). Catalysed by benzoate/toluate 1,2-dioxygenase reductase component: EZH22_21180.
  4-Fluorocyclohexadiene-cis,cis-1,2-diol-1-carboxylate <=> 4-Fluorocatechol. 4-Fluorocyclohexadiene-cis,cis-1,2-diol-1-carboxylate + NAD+ <=> 4-Fluorocatechol + NADH + CO2 + H+ (R08113, EC 1.3.1.25). Catalysed by dihydroxycyclohexadiene carboxylate dehydrogenase: EZH22_09305.
  2-Dehydro-3-deoxy-L-fuconate <=> 2,4-Diketo-3-deoxy-L-fuconate. 2-Dehydro-3-deoxy-L-fuconate + NAD+ <=> 2,4-Diketo-3-deoxy-L-fuconate + NADH + H+ (R10690, EC 1.1.1.434). Catalysed by 2-dehydro-3-deoxy-L-fuconate 4-dehydrogenase: EZH22_04560.
  Ethanol <=> Acetaldehyde. Ethanol + 2 Ferricytochrome cL <=> Acetaldehyde + 2 Ferrocytochrome cL + 2 H+ (R09127, EC 1.1.2.7). Catalysed by methanol dehydrogenase (cytochrome c) subunit 1: EZH22_24275; methanol dehydrogenase (cytochrome c) subunit 2: EZH22_24260.
  Tetrachlorocatechol <=> Tetrachloro-cis,cis-muconate. Tetrachlorocatechol + Oxygen <=> Tetrachloro-cis,cis-muconate (R09134, EC 1.13.11.1). Catalysed by catechol 1,2-dioxygenase: catA.
  2,3,5-Trichlorodienelactone <=> 2,3,5-Trichloromaleylacetate. 2,3,5-Trichlorodienelactone + H2O <=> 2,3,5-Trichloromaleylacetate (R09136, EC 3.1.1.45). Catalysed by carboxymethylenebutenolidase: EZH22_25145.
  2,3,5-Trichloromaleylacetate <=> 2,4-Dichloro-3-oxoadipate. 2,3,5-Trichloromaleylacetate + 2 NADH + 2 H+ <=> 2,4-Dichloro-3-oxoadipate + 2 NAD+ + Hydrochloric acid (R09137, EC 1.3.1.32). Catalysed by maleylacetate reductase: EZH22_27570.
  2,3,5-Trichloromaleylacetate <=> 2,4-Dichloro-3-oxoadipate. 2,3,5-Trichloromaleylacetate + 2 NADPH + 2 H+ <=> 2,4-Dichloro-3-oxoadipate + 2 NADP+ + Hydrochloric acid (R09138, EC 1.3.1.32). Catalysed by maleylacetate reductase: EZH22_27570.
  3-Chloro-2-methyldienelactone <=> 3-Chloro-2-methylmaleylacetate. 3-Chloro-2-methyldienelactone + H2O <=> 3-Chloro-2-methylmaleylacetate (R09220, EC 3.1.1.45). Catalysed by carboxymethylenebutenolidase: EZH22_25145.
  2-Chloro-5-methyl-cis-dienelactone <=> 2-Chloro-5-methylmaleylacetate. 2-Chloro-5-methyl-cis-dienelactone + H2O <=> 2-Chloro-5-methylmaleylacetate (R09222, EC 3.1.1.45). Catalysed by carboxymethylenebutenolidase: EZH22_25145.
  2-Chloro-5-methylmaleylacetate <=> 5-Methylmaleylacetate. 2-Chloro-5-methylmaleylacetate + NADH + H+ <=> 5-Methylmaleylacetate + NAD+ + Hydrochloric acid (R09223, EC 1.3.1.32). Catalysed by maleylacetate reductase: EZH22_27570.
  5-Methylmaleylacetate <=> 2-Methyl-3-oxoadipate. 5-Methylmaleylacetate + NADH + H+ <=> 2-Methyl-3-oxoadipate + NAD+ (R09224, EC 1.3.1.32). Catalysed by maleylacetate reductase: EZH22_27570.
  Methanesulfonic acid <=> Sulfite. Methanesulfonic acid + NADH + H+ + Oxygen <=> Formaldehyde + NAD+ + Sulfite + H2O (R09513, EC 1.14.13.111). Catalysed by toluene monooxygenase system ferredoxin subunit: EZH22_10100, EZH22_20215.
  Methanesulfonic acid <=> Sulfite. Methanesulfonic acid + Reduced FMN + Oxygen <=> FMN + Sulfite + H2O + Formaldehyde (R10206, EC 1.14.14.34, 1.14.14.5). Catalysed by FMN reductase: EZH22_15855; alkanesulfonate monooxygenase: EZH22_12490, ssuD (EZH22_12985).
  2-Furoate <=> 2-Furoyl-CoA. ATP + 2-Furoate + CoA <=> AMP + Diphosphate + 2-Furoyl-CoA (R02986, EC 6.2.1.31). Catalysed by 2-furoate---CoA ligase: EZH22_10475.
  2-Furoyl-CoA <=> S-(5-Hydroxy-2-furoyl)-CoA. 2-Furoyl-CoA + Acceptor + H2O <=> S-(5-Hydroxy-2-furoyl)-CoA + Reduced acceptor (R02987, EC 1.3.99.8). Catalysed by 2-furoyl-CoA dehydrogenase large subunit: EZH22_10490; 2-furoyl-CoA dehydrogenase FAD binding subunit: EZH22_10485; 2-furoyl-CoA dehydrogenase 2Fe-2S iron sulfur subunit: EZH22_10480.
  2-Oxoglutaryl-CoA <=> 2-Oxoglutarate. 2-Oxoglutaryl-CoA + H2O <=> 2-Oxoglutarate + CoA (R10210). Catalysed by 2-oxoglutaroyl-CoA hydrolase: EZH22_10470.
  Resorcinol <=> Benzene-1,2,4-triol. Resorcinol + Oxygen + NADPH + H+ <=> Benzene-1,2,4-triol + NADP+ + H2O (R05249, EC 1.14.13.219). Catalysed by resorcinol 4-hydroxylase (NADPH): EZH22_02295, EZH22_05830.
  3,24-Dioxocholest-4-en-26-oyl-CoA <=> 3-Oxochol-4-en-24-oyl-CoA. 3,24-Dioxocholest-4-en-26-oyl-CoA + CoA <=> 3-Oxochol-4-en-24-oyl-CoA + Propanoyl-CoA (R13467, EC 2.3.1.16). Catalysed by acetyl-CoA acyltransferase: EZH22_18540.
  3,22-Dioxochol-4-en-24-oyl-CoA <=> 3-Oxopregnene-20-carboxyl-CoA. 3,22-Dioxochol-4-en-24-oyl-CoA + CoA <=> 3-Oxopregnene-20-carboxyl-CoA + Acetyl-CoA (R13471, EC 2.3.1.16). Catalysed by acetyl-CoA acyltransferase: EZH22_18540.
  3-[(3aS,4S,5R,7aS)-5-Hydroxy-7a-methyl-1-oxooctahydro-1H-inden-4-yl]-3-oxopropanoyl-CoA <=> (3aS,4S,5R,7aS)-5-Hydroxy-7a-methyl-1-oxooctahydro-1H-indene-4-carboxyl-CoA + Acetyl-CoA. 3-[(3aS,4S,5R,7aS)-5-Hydroxy-7a-methyl-1-oxooctahydro-1H-inden-4-yl]-3-oxopropanoyl-CoA + CoA <=> (3aS,4S,5R,7aS)-5-Hydroxy-7a-methyl-1-oxooctahydro-1H-indene-4-carboxyl-CoA + Acetyl-CoA (R13479, EC 2.3.1.16). Catalysed by acetyl-CoA acyltransferase: EZH22_18540.
  9-Carboxy-6-methyl-3,7-dioxononanoyl-CoA <=> 7-Carboxy-4-methyl-5-oxoheptanoyl-CoA. 9-Carboxy-6-methyl-3,7-dioxononanoyl-CoA + CoA <=> 7-Carboxy-4-methyl-5-oxoheptanoyl-CoA + Acetyl-CoA (R13483, EC 2.3.1.16). Catalysed by acetyl-CoA acyltransferase: EZH22_18540.
  4-Nitrobenzoate <=> 4-Hydroxylaminobenzoate. 4-Nitrobenzoate + 2 NADPH + 2 H+ <=> 4-Hydroxylaminobenzoate + 2 NADP+ + H2O (R13557, EC 1.7.1.-). Catalysed by 4-nitrobenzoate reductase: EZH22_02190.
  Guanidine <=> Carboxyguanidine. ATP + Guanidine + HCO3- <=> ADP + Orthophosphate + Carboxyguanidine (R13626, EC 6.3.4.26). Catalysed by urea/guanidine carboxylase: EZH22_26120.
  Carboxyguanidine <=> Urea-1-carboxylate. Carboxyguanidine + H2O <=> Urea-1-carboxylate + Ammonia (R13628, EC 3.5.1.140). Catalysed by carboxyguanidine deiminase: EZH22_26110; carboxyguanidine deiminase: EZH22_26115.

[Other genes on the map]
  EZH22_10320: CoA transferase [K01796; EC 5.1.99.4]
  EZH22_12375: CoA transferase [K01796; EC 5.1.99.4]
  EZH22_18190: CoA transferase [K01796; EC 5.1.99.4]
  EZH22_21865: CoA transferase [K01796; EC 5.1.99.4]
  EZH22_28845: CoA transferase [K01796; EC 5.1.99.4]
  EZH22_28995: CoA transferase [K01796; EC 5.1.99.4]
  kduI (EZH22_13775): 5-dehydro-4-deoxy-D-glucuronate isomerase [K01815; EC 5.3.1.17]
  EZH22_00080: 2Fe-2S iron-sulfur cluster binding domain-containing protein [K04755]
  EZH22_00140: 2Fe-2S iron-sulfur cluster binding domain-containing protein [K04755]
  EZH22_00885: 2Fe-2S iron-sulfur cluster binding domain-containing protein [K04755]
  EZH22_01990: 2Fe-2S iron-sulfur cluster binding domain-containing protein [K04755]
  EZH22_04050: ferredoxin [K04755]
  EZH22_21860: 2Fe-2S iron-sulfur cluster binding domain-containing protein [K04755]
  EZH22_22850: (2Fe-2S)-binding protein [K04755]
  moxJ (EZH22_24270): methanol oxidation system protein MoxJ [K16254]
  moxG (EZH22_24265): cytochrome c(L), periplasmic [K16255]
  EZH22_24245: nonribosomal peptide synthetase MxaA [K16256]
  EZH22_24240: VWA domain-containing protein [K16257]
  EZH22_24230: hypothetical protein [K16258]
  EZH22_24225: VWA domain-containing protein [K16259]
  EZH22_24220: SRPBCC family protein [K16260]
  EZH22_13785: cupin domain-containing protein [K26933; EC 4.2.99.25]

[Modules complete in this genome]
  Pentose phosphate pathway, non-oxidative phase, fructose-6P => ribose-5P (M00007)
  Entner-Doudoroff pathway, glucose-6P => glyceraldehyde-3P + pyruvate (M00008)
  Assimilatory sulfate reduction, sulfate => H2S (M00176)
  Trans-cinnamate degradation, trans-cinnamate => acetyl-CoA (M00545)
  Sulfur oxidation, SOX system, thiosulfate => sulfate (M00595)
  Catechol ortho-cleavage, catechol => 3-oxoadipate (M00568)
  Pentose phosphate pathway, archaea, fructose-6P => ribose-5P (M00580)
  CAM (Crassulacean acid metabolism), dark (M00168)
  Reductive pentose phosphate cycle (Calvin cycle) (M00165)
  CAM (Crassulacean acid metabolism), light (M00169)
  Nitrogen fixation, nitrogen => ammonia (M00175)
